test.model (jplfaria/play): Purine metabolism
Organism: an organism or community that the file does not name
11 reactions and 5 genes.
The model file names no subsystems; reactions are grouped by the subsystem or pathway that their identifiers have in BiGG, VMH, KEGG or MetaCyc, so a group may be only a fragment of its pathway.

- Adenylosuccinate <=> AMP + Fumarate in the cytosol. N6-(1,2-dicarboxyethyl)AMP AMP-lyase (fumarate-forming) (EC 4.3.2.2), encoded by MHM_RS02035. Rhea 16856; KEGG R01083; MetaNetX MNXR95493, MNXR140008.
- SAICAR <=> H+ + Fumarate + AICAR in the cytosol. 1-(5'-Phosphoribosyl)-5-amino-4-(N-succinocarboxamide)-imidazole AMP-lyase (EC 4.3.2.2), encoded by MHM_RS02035. Rhea 23923; KEGG R04559; MetaNetX MNXR108966, MNXR95494.
- ATP + AMP + H+ <=> 2 ADP in the cytosol. ATP:AMP phosphotransferase (EC 2.7.4.3), encoded by MHM_RS01145. Rhea 12976; KEGG R00127; MetaNetX MNXR95450.
- Pyruvate + dGTP <=> Phosphoenolpyruvate + H+ + dGDP in the cytosol. dGTP:pyruvate 2-O-phosphotransferase (EC 2.7.1.40), encoded by MHM_RS02000. Rhea 30794; KEGG R01858; MetaNetX MNXR95613.
- Pyruvate + dATP <=> Phosphoenolpyruvate + H+ + dADP in the cytosol. dATP:pyruvate 2-O-phosphotransferase (EC 2.7.1.40), encoded by MHM_RS02000. Rhea 30730; KEGG R01138; MetaNetX MNXR97145.
- ATP + H+ + dAMP <=> ADP + dADP in the cytosol. ATP:dAMP phosphotransferase (EC 2.7.4.11, 2.7.4.3), encoded by MHM_RS01145. Rhea 23103; KEGG R01547; MetaNetX MNXR96117.
- ATP + H+ + dGMP <=> ADP + dGDP in the cytosol. ATP:(d)GMP phosphotransferase (EC 2.7.4.8, 2.7.4.12), encoded by MHM_RS00725. Rhea 12698, 12700; KEGG R02090; MetaNetX MNXR97320.
- 5-Hydroxy-2-oxo-4-ureido-2,5-dihydro-1H-imidazole-5-carboxylate => CO2 + (R)-Allantoin in the cytosol. rxn04457, no gene assigned. KEGG R06605; MetaNetX MNXR110387.
- H2O + dGTP <=> Deoxyguanosine + Triphosphate in the cytosol. dGTP triphosphohydrolase (EC 3.1.5.1), encoded by MHM_RS00645. Rhea 15196, 15194; KEGG R01856; MetaNetX MNXR102057.
- Pyruvate + GTP => GDP + Phosphoenolpyruvate + H+ in the cytosol. GTP:pyruvate 2-O-phosphotransferase (EC 2.7.1.40), encoded by MHM_RS02000. Rhea 30298; KEGG R00430; MetaNetX MNXR100460.
- ATP + H+ + GMP <=> ADP + GDP in the cytosol. ATP:GMP phosphotransferase (EC 2.7.4.8), encoded by MHM_RS00725. Rhea 20783; KEGG R00332; MetaNetX MNXR100144.